2775506928_genes (wtscott31/megasphaera-mjr8396c-gem), a genome-scale metabolic model of an organism or community that the file does not name: subsystems with one or two reactions (part 3 of 3)

- 2 H2O + Vinyl cyanide -> NH3 + Acrylate in the cytosol. Acrylonitrile aminohydrolase (EC 3.5.5.7), encoded by 2776382637.
Subsystem: acrylonitrile degradation II

- Methylmalonyl-CoA -> CO2 + Propionyl-CoA in the cytosol. Methylmalonyl-CoA carboxy-lyase (EC 4.1.1.9), encoded by 2776383247 or 2776381757.
- H+ + L-methylmalonyl-CoA -> CO2 + Propionyl-CoA in the cytosol. methylmalonyl-CoA carboxy-lyase (EC 4.1.1.9), encoded by 2776383247 or 2776381757.
Subsystem: conversion of succinate to propanoate

- L-Arginine + Glyceraldehyde3-phosphate -> Phosphate + H+ + L-N2-(2-Carboxyethyl)arginine in the cytosol. rxn03762 (EC 2.5.1.66), encoded by 2776383252.
Subsystem: clavulanate biosynthesis

- ADC -> H+ + Pyruvate + ABEE in the cytosol. 4-amino-4-deoxychorismate pyruvate-lyase (EC 4.1.3.38), encoded by 2776382632.
Subsystem: 4-aminobenzoate biosynthesis II

- CoA + 3-Ketopimelyl-CoA <-> Acetyl-CoA + Glutaryl-CoA in the cytosol. dicarboxylate 3oxoacyl-coa thiolase (c7:0) (EC 2.3.1.-), encoded by 2776382512 or 2776382513.
Subsystem: benzoyl-CoA degradation II (anaerobic)

- Fumarate + Toluol -> Benzylsuccinate in the cytosol. Benzylsuccinate fumarate-lyase (EC 4.1.99.11), encoded by 2776382647.
Subsystem: toluene degradation to benzoyl-CoA (anaerobic)

- Sedoheptulose7-phosphate <-> D-Glycero-D-manno-heptose7-phosphate in the cytosol. D-glycero-beta-D-manno-heptose-7-phosphate aldose-ketose-isomerase (EC 5.3.1.28), encoded by 2776382735.
Subsystem: GDP-D-glycero-alpha-D-manno-heptose biosynthesis

- H2O + NAD + Vanillin -> 2 H+ + NADH + Vanillate in the cytosol. vanillin:NAD oxidoreductase (EC 1.2.1.67), encoded by 2776383028 or 2776383276.
- H2O + NAD + Protocatechualdehyde <-> H+ + NADH + Protocatechuate in the cytosol. Vanillin: NAD oxidoreductase (34dhbald) (EC 1.2.1.67), encoded by 2776383028 or 2776383276.
Subsystem: 4-coumarate degradation (anaerobic)

- H2O + NAD + Vanillin -> 2 H+ + NADH + Vanillate in the cytosol. vanillin:NAD oxidoreductase (EC 1.2.1.67), encoded by 2776383028 or 2776383276.
- H2O + NAD + Protocatechualdehyde <-> H+ + NADH + Protocatechuate in the cytosol. Vanillin: NAD oxidoreductase (34dhbald) (EC 1.2.1.67), encoded by 2776383028 or 2776383276.
Subsystem: 4-coumarate degradation (aerobic)

- H2O + NAD + Vanillin -> 2 H+ + NADH + Vanillate in the cytosol. vanillin:NAD oxidoreductase (EC 1.2.1.67), encoded by 2776383028 or 2776383276.
- H2O + NAD + Protocatechualdehyde <-> H+ + NADH + Protocatechuate in the cytosol. Vanillin: NAD oxidoreductase (34dhbald) (EC 1.2.1.67), encoded by 2776383028 or 2776383276.
Subsystem: trans-caffeate degradation (aerobic)

- NAD + 2 Mycothiol <-> H+ + NADH + Mycothione in the cytosol. mycothiol:NAD+ oxidoreductase (EC 1.8.1.15), encoded by 2776381854.
- NADP + 2 Mycothiol <-> H+ + NADPH + Mycothione in the cytosol. mycothiol:NADP+ oxidoreductase (EC 1.8.1.15), encoded by 2776381854.
Subsystem: mycothiol oxidation

- L-ribulose-5-phosphate <-> D-Xylulose5-phosphate in the cytosol. L-ribulose-5-phosphate 4-epimerase (EC 5.1.3.4), encoded by 2776381859.
Subsystem: L-arabinose degradation I

- ATP + Adenosylcobyric acid + (R)-1-Aminopropan-2-yl phosphate -> Phosphate + H+ + ADP + Adenosyl cobinamide phosphate in the cytosol. adenosylcobyric acid:(R)-1-aminopropan-2-yl phosphate ligase (EC 6.3.1.10), encoded by 2776382265.
- ATP + 1-Aminopropan-2-ol + Adenosylcobyric acid -> Phosphate + H+ + ADP + Adenosyl cobinamide in the cytosol. adenosylcobyric acid:(R)-1-aminopropan-2-ol ligase (ADP-forming) (EC 6.3.1.10), encoded by 2776382265.
Subsystem: adenosylcobinamideGDP salvage from cobinamide II

- H+ + L-Threonine phosphate -> CO2 + (R)-1-Aminopropan-2-yl phosphate in the cytosol. L-threonine-O-3-phosphate carboxy-lyase (EC 4.1.1.81), encoded by 2776382267.
Subsystem: aminopropanol phosphate biosynthesis I

- H+ + 3-Oxopropanoate -> CO2 + Acetaldehyde in the cytosol. rxn04782 (EC 4.2.1.155), encoded by 2776381616.
Subsystem: methylthiopropanoate degradation I (cleavage)

- L-Glutamate + L-Aspartate4-semialdehyde <-> 2-Oxoglutarate + L-2,4-Diaminobutyrate in the cytosol. L-2,4-diaminobutyrate:2-oxoglutarate 4-aminotransferase (EC 2.6.1.76), encoded by 2776381876.
Subsystem: pyoverdine I biosynthesis

- L-Glutamate + L-Aspartate4-semialdehyde <-> 2-Oxoglutarate + L-2,4-Diaminobutyrate in the cytosol. L-2,4-diaminobutyrate:2-oxoglutarate 4-aminotransferase (EC 2.6.1.76), encoded by 2776381876.
Subsystem: rhizobactin 1021 biosynthesis

- L-Glutamate + L-Aspartate4-semialdehyde <-> 2-Oxoglutarate + L-2,4-Diaminobutyrate in the cytosol. L-2,4-diaminobutyrate:2-oxoglutarate 4-aminotransferase (EC 2.6.1.76), encoded by 2776381876.
Subsystem: ectoine degradation

- L-Glutamate + L-Aspartate4-semialdehyde <-> 2-Oxoglutarate + L-2,4-Diaminobutyrate in the cytosol. L-2,4-diaminobutyrate:2-oxoglutarate 4-aminotransferase (EC 2.6.1.76), encoded by 2776381876.
Subsystem: baumannoferrin biosynthesis

- 2 H+ + Carbamate <-> CO2 + NH3 in the cytosol. carbamate hydro-lyase (EC 3.5.1.110, 4.2.1.104), no gene assigned.
Subsystem: cyanate degradation

- 2 H+ + Carbamate <-> CO2 + NH3 in the cytosol. carbamate hydro-lyase (EC 3.5.1.110, 4.2.1.104), no gene assigned.
Subsystem: cyanuric acid degradation II

- 2 H+ + Carbamate <-> CO2 + NH3 in the cytosol. carbamate hydro-lyase (EC 3.5.1.110, 4.2.1.104), no gene assigned.
Subsystem: cyanuric acid degradation I

- 2 H+ + Carbamate <-> CO2 + NH3 in the cytosol. carbamate hydro-lyase (EC 3.5.1.110, 4.2.1.104), no gene assigned.
Subsystem: uracil degradation III

- H2O + NADP + gamma-glutamyl-gamma-butyraldehyde -> 2 H+ + NADPH + gamma-Glutamyl-GABA in the cytosol. gamma-glutamyl-gamma aminobutyric acid dehydrogenase (EC 1.2.1.99), encoded by 2776383028 or 2776383276.
Subsystem: putrescine degradation II

- Acetyl-CoA + carboxybiotin -> Malonyl-CoA + BIOT in the cytosol. Acetyl-CoA carbon-dioxide ligase (EC 2.1.3.15), no gene assigned.
- Acetyl-CoA + Carboxybiotin-carboxyl-carrier protein -> Malonyl-CoA + Holo-[carboxylase] in the cytosol. Acetyl-CoA:carbon-dioxide ligase (ADP-forming) (EC 2.1.3.15), no gene assigned.
Subsystem: candicidin biosynthesis

- Malonyl-CoA + ACP -> CoA + Malonyl-acyl-carrierprotein- in the cytosol. Malonyl-CoA:[acyl-carrier-protein] S-malonyltransferase (EC 2.3.1.85, 2.3.1.86), encoded by 2776381232 or 2776381414 or 2776381760 or 2776381761 or 2776381762.
Subsystem: bryostatin biosynthesis

- Malonyl-CoA + ACP -> CoA + Malonyl-acyl-carrierprotein- in the cytosol. Malonyl-CoA:[acyl-carrier-protein] S-malonyltransferase (EC 2.3.1.85, 2.3.1.86), encoded by 2776381232 or 2776381414 or 2776381760 or 2776381761 or 2776381762.
Subsystem: pederin biosynthesis

- Malonyl-CoA + ACP -> CoA + Malonyl-acyl-carrierprotein- in the cytosol. Malonyl-CoA:[acyl-carrier-protein] S-malonyltransferase (EC 2.3.1.85, 2.3.1.86), encoded by 2776381232 or 2776381414 or 2776381760 or 2776381761 or 2776381762.
Subsystem: PWY-8438

- Malonyl-CoA + ACP -> CoA + Malonyl-acyl-carrierprotein- in the cytosol. Malonyl-CoA:[acyl-carrier-protein] S-malonyltransferase (EC 2.3.1.85, 2.3.1.86), encoded by 2776381232 or 2776381414 or 2776381760 or 2776381761 or 2776381762.
Subsystem: mycobactin biosynthesis

- Arsenite [cytosol] <-> Arsenite [extracellular space]. arsenite transporter via uniport, encoded by 2776382163.
Subsystem: arsenate detoxification III

- 2 H+ + 2-Oxoglutarate + L-Glutamine + 2 Reducedferredoxin -> 2 L-Glutamate + 2 Oxidizedferredoxin in the cytosol. L-Glutamate:ferredoxin oxidoreductase (transaminating) (EC 1.4.7.1), encoded by 2776381213.
Subsystem: L-glutamate biosynthesis V

- H+ + CO2 + Acetyl-CoA + 2 Reducedferredoxin <-> Pyruvate + CoA + 2 Oxidizedferredoxin in the cytosol. pyruvate ferredoxin oxidoreductase (EC 1.2.7.1), encoded by HMPREF3201_00281 or HMPREF3201_00545 or HMPREF3201_01026 or HMPREF3201_02392.
Subsystem: PWY-8189

- H+ + CO2 + Acetyl-CoA + 2 Reducedferredoxin <-> Pyruvate + CoA + 2 Oxidizedferredoxin in the cytosol. pyruvate ferredoxin oxidoreductase (EC 1.2.7.1), encoded by HMPREF3201_00281 or HMPREF3201_00545 or HMPREF3201_01026 or HMPREF3201_02392.
Subsystem: PWY-8275

- H+ + CO2 + Acetyl-CoA + 2 Reducedferredoxin <-> Pyruvate + CoA + 2 Oxidizedferredoxin in the cytosol. pyruvate ferredoxin oxidoreductase (EC 1.2.7.1), encoded by HMPREF3201_00281 or HMPREF3201_00545 or HMPREF3201_01026 or HMPREF3201_02392.
Subsystem: PYR-ACCOA-FROX

- Base Q + tRNA guanine <-> H+ + Guanine + tRNA queuine in the cytosol. tRNA-guanine:queuine tRNA-ribosyltransferase (EC 2.4.2.29), encoded by 2776381799.
Subsystem: queuosine biosynthesis

- Base Q + tRNA guanine <-> H+ + Guanine + tRNA queuine in the cytosol. tRNA-guanine:queuine tRNA-ribosyltransferase (EC 2.4.2.29), encoded by 2776381799.
Subsystem: queuosine biosynthesis II (queuine salvage)

- Base Q + tRNA guanine <-> H+ + Guanine + tRNA queuine in the cytosol. tRNA-guanine:queuine tRNA-ribosyltransferase (EC 2.4.2.29), encoded by 2776381799.
Subsystem: queuosine biosynthesis III (queuosine salvage)

- H+ + Acetyl-CoA + H4MPT -> CoA + CO + 5-Methyl-H4MPT in the cytosol. carbon monoxide dehydrogenase/acetyl-CoA synthase (CODH/ACS) (EC 1.2.7.4), encoded by 2776382537. Closed in the default model.
- H2O + 2 Oxidizedferredoxin + CO <-> 3 H+ + CO2 + 2 Reducedferredoxin in the cytosol. carbon-monoxide,water:ferredoxin oxidoreductase (EC 1.2.7.4), encoded by 2776382537.
Subsystem: carbon tetrachloride degradation II

- H+ + Acetyl-CoA + H4MPT -> CoA + CO + 5-Methyl-H4MPT in the cytosol. carbon monoxide dehydrogenase/acetyl-CoA synthase (CODH/ACS) (EC 1.2.7.4), encoded by 2776382537. Closed in the default model.
- H2O + 2 Oxidizedferredoxin + CO <-> 3 H+ + CO2 + 2 Reducedferredoxin in the cytosol. carbon-monoxide,water:ferredoxin oxidoreductase (EC 1.2.7.4), encoded by 2776382537.
Subsystem: hydrogen production VI

- H2O + NAD + Geranial <-> 2 H+ + NADH + Geranic acid in the cytosol. rxn07875 (EC 1.2.1.86), encoded by 2776383028 or 2776383276.
Subsystem: beta myrcene degradation

- UDP-N-acetylglucosamine + Undecaprenylphosphate <-> UMP + Undecaprenyl diphospho N-acetyl-glucosamine in the cytosol. UDP-N-acetyl-D-glucosamine:undecaprenyl-phosphate N-acetyl-D-glucosamine phosphotransferase (EC 2.7.8.33), encoded by 2776382202.
Subsystem: enterobacterial common antigen biosynthesis

- UDP-N-acetylglucosamine + Undecaprenylphosphate <-> UMP + Undecaprenyl diphospho N-acetyl-glucosamine in the cytosol. UDP-N-acetyl-D-glucosamine:undecaprenyl-phosphate N-acetyl-D-glucosamine phosphotransferase (EC 2.7.8.33), encoded by 2776382202.
Subsystem: Escherichia coli serotype O:86 O antigen biosynthesis

- UDP-N-acetylglucosamine + Undecaprenylphosphate <-> UMP + Undecaprenyl diphospho N-acetyl-glucosamine in the cytosol. UDP-N-acetyl-D-glucosamine:undecaprenyl-phosphate N-acetyl-D-glucosamine phosphotransferase (EC 2.7.8.33), encoded by 2776382202.
Subsystem: Escherichia coli serotype O:104 O antigen biosynthesis

- UDP-N-acetylglucosamine + Undecaprenylphosphate <-> UMP + Undecaprenyl diphospho N-acetyl-glucosamine in the cytosol. UDP-N-acetyl-D-glucosamine:undecaprenyl-phosphate N-acetyl-D-glucosamine phosphotransferase (EC 2.7.8.33), encoded by 2776382202.
Subsystem: Escherichia coli serotype O:9a O antigen biosynthesis

- UDP-N-acetylglucosamine + Undecaprenylphosphate <-> UMP + Undecaprenyl diphospho N-acetyl-glucosamine in the cytosol. UDP-N-acetyl-D-glucosamine:undecaprenyl-phosphate N-acetyl-D-glucosamine phosphotransferase (EC 2.7.8.33), encoded by 2776382202.
Subsystem: Escherichia coli serotype O:77/Salmonella enterica serotype O:6,14 O antigen biosynthesis

- UDP-N-acetylglucosamine + Undecaprenylphosphate <-> UMP + Undecaprenyl diphospho N-acetyl-glucosamine in the cytosol. UDP-N-acetyl-D-glucosamine:undecaprenyl-phosphate N-acetyl-D-glucosamine phosphotransferase (EC 2.7.8.33), encoded by 2776382202.
Subsystem: Salmonella enterica serotype O:18 O antigen biosynthesis

- UDP-N-acetylglucosamine + Undecaprenylphosphate <-> UMP + Undecaprenyl diphospho N-acetyl-glucosamine in the cytosol. UDP-N-acetyl-D-glucosamine:undecaprenyl-phosphate N-acetyl-D-glucosamine phosphotransferase (EC 2.7.8.33), encoded by 2776382202.
Subsystem: Salmonella enterica serotype O:6,7 O antigen biosynthesis

- UDP-N-acetylglucosamine + Undecaprenylphosphate <-> UMP + Undecaprenyl diphospho N-acetyl-glucosamine in the cytosol. UDP-N-acetyl-D-glucosamine:undecaprenyl-phosphate N-acetyl-D-glucosamine phosphotransferase (EC 2.7.8.33), encoded by 2776382202.
Subsystem: Escherichia coli serotype O:15 O antigen biosynthesis

- UDP-N-acetylglucosamine + Undecaprenylphosphate <-> UMP + Undecaprenyl diphospho N-acetyl-glucosamine in the cytosol. UDP-N-acetyl-D-glucosamine:undecaprenyl-phosphate N-acetyl-D-glucosamine phosphotransferase (EC 2.7.8.33), encoded by 2776382202.
Subsystem: Escherichia coli serotype O:7 O antigen biosynthesis

- UDP-N-acetylglucosamine + Undecaprenylphosphate <-> UMP + Undecaprenyl diphospho N-acetyl-glucosamine in the cytosol. UDP-N-acetyl-D-glucosamine:undecaprenyl-phosphate N-acetyl-D-glucosamine phosphotransferase (EC 2.7.8.33), encoded by 2776382202.
Subsystem: Escherichia coli serotype O:8 O antigen biosynthesis

- UDP-N-acetylglucosamine + Undecaprenylphosphate <-> UMP + Undecaprenyl diphospho N-acetyl-glucosamine in the cytosol. UDP-N-acetyl-D-glucosamine:undecaprenyl-phosphate N-acetyl-D-glucosamine phosphotransferase (EC 2.7.8.33), encoded by 2776382202.
Subsystem: Escherichia coli serotype O:55/Salmonella enterica serotype O:50 O antigen biosynthesis

- UDP-N-acetylglucosamine + Undecaprenylphosphate <-> UMP + Undecaprenyl diphospho N-acetyl-glucosamine in the cytosol. UDP-N-acetyl-D-glucosamine:undecaprenyl-phosphate N-acetyl-D-glucosamine phosphotransferase (EC 2.7.8.33), encoded by 2776382202.
Subsystem: Escherichia coli serotype O:56 O antigen biosynthesis

- UDP-N-acetylglucosamine + Undecaprenylphosphate <-> UMP + Undecaprenyl diphospho N-acetyl-glucosamine in the cytosol. UDP-N-acetyl-D-glucosamine:undecaprenyl-phosphate N-acetyl-D-glucosamine phosphotransferase (EC 2.7.8.33), encoded by 2776382202.
Subsystem: Escherichia coli serotype O:107 O antigen biosynthesis

- UDP-N-acetylglucosamine + Undecaprenylphosphate <-> UMP + Undecaprenyl diphospho N-acetyl-glucosamine in the cytosol. UDP-N-acetyl-D-glucosamine:undecaprenyl-phosphate N-acetyl-D-glucosamine phosphotransferase (EC 2.7.8.33), encoded by 2776382202.
Subsystem: Escherichia coli serotype O:117 O antigen biosynthesis

- UDP-N-acetylglucosamine + Undecaprenylphosphate <-> UMP + Undecaprenyl diphospho N-acetyl-glucosamine in the cytosol. UDP-N-acetyl-D-glucosamine:undecaprenyl-phosphate N-acetyl-D-glucosamine phosphotransferase (EC 2.7.8.33), encoded by 2776382202.
Subsystem: Escherichia coli serotype O:111/Salmonella enterica serotype O:35 O antigen biosynthesis

- UDP-N-acetylglucosamine + Undecaprenylphosphate <-> UMP + Undecaprenyl diphospho N-acetyl-glucosamine in the cytosol. UDP-N-acetyl-D-glucosamine:undecaprenyl-phosphate N-acetyl-D-glucosamine phosphotransferase (EC 2.7.8.33), encoded by 2776382202.
Subsystem: Escherichia coli serotype O:128 O antigen biosynthesis

- UDP-N-acetylglucosamine + Undecaprenylphosphate <-> UMP + Undecaprenyl diphospho N-acetyl-glucosamine in the cytosol. UDP-N-acetyl-D-glucosamine:undecaprenyl-phosphate N-acetyl-D-glucosamine phosphotransferase (EC 2.7.8.33), encoded by 2776382202.
Subsystem: Escherichia coli serotype O:157/Salmonella enterica serotype O:30 O antigen biosynthesis

- UDP-N-acetylglucosamine + Undecaprenylphosphate <-> UMP + Undecaprenyl diphospho N-acetyl-glucosamine in the cytosol. UDP-N-acetyl-D-glucosamine:undecaprenyl-phosphate N-acetyl-D-glucosamine phosphotransferase (EC 2.7.8.33), encoded by 2776382202.
Subsystem: Escherichia coli serotype O:152 O antigen biosynthesis

- UDP-N-acetylglucosamine + Undecaprenylphosphate <-> UMP + Undecaprenyl diphospho N-acetyl-glucosamine in the cytosol. UDP-N-acetyl-D-glucosamine:undecaprenyl-phosphate N-acetyl-D-glucosamine phosphotransferase (EC 2.7.8.33), encoded by 2776382202.
Subsystem: Salmonella enterica serotype O:13 O antigen biosynthesis

- UDP-N-acetylglucosamine + Undecaprenylphosphate <-> UMP + Undecaprenyl diphospho N-acetyl-glucosamine in the cytosol. UDP-N-acetyl-D-glucosamine:undecaprenyl-phosphate N-acetyl-D-glucosamine phosphotransferase (EC 2.7.8.33), encoded by 2776382202.
Subsystem: Escherichia coli serotype O:127 O antigen biosynthesis

- UDP-N-acetylglucosamine + Undecaprenylphosphate <-> UMP + Undecaprenyl diphospho N-acetyl-glucosamine in the cytosol. UDP-N-acetyl-D-glucosamine:undecaprenyl-phosphate N-acetyl-D-glucosamine phosphotransferase (EC 2.7.8.33), encoded by 2776382202.
Subsystem: Shigella boydii serotype 6 O antigen biosynthesis

- UDP-N-acetylglucosamine + Undecaprenylphosphate <-> UMP + Undecaprenyl diphospho N-acetyl-glucosamine in the cytosol. UDP-N-acetyl-D-glucosamine:undecaprenyl-phosphate N-acetyl-D-glucosamine phosphotransferase (EC 2.7.8.33), encoded by 2776382202.
Subsystem: Escherichia coli serotype O:169 O antigen biosynthesis

- UDP-N-acetylglucosamine + Undecaprenylphosphate <-> UMP + Undecaprenyl diphospho N-acetyl-glucosamine in the cytosol. UDP-N-acetyl-D-glucosamine:undecaprenyl-phosphate N-acetyl-D-glucosamine phosphotransferase (EC 2.7.8.33), encoded by 2776382202.
Subsystem: Escherichia coli serotype O:183/Shigella boydii serotype O:10 O antigen biosynthesis

- UDP-N-acetylglucosamine + Undecaprenylphosphate <-> UMP + Undecaprenyl diphospho N-acetyl-glucosamine in the cytosol. UDP-N-acetyl-D-glucosamine:undecaprenyl-phosphate N-acetyl-D-glucosamine phosphotransferase (EC 2.7.8.33), encoded by 2776382202.
Subsystem: Escherichia coli serotype O:21/Salmonella enterica serotype O:38 O antigen biosynthesis

- UDP-N-acetylglucosamine + Undecaprenylphosphate <-> UMP + Undecaprenyl diphospho N-acetyl-glucosamine in the cytosol. UDP-N-acetyl-D-glucosamine:undecaprenyl-phosphate N-acetyl-D-glucosamine phosphotransferase (EC 2.7.8.33), encoded by 2776382202.
Subsystem: Salmonella enterica serotype O:39 O antigen biosynthesis

- UDP-N-acetylglucosamine + Undecaprenylphosphate <-> UMP + Undecaprenyl diphospho N-acetyl-glucosamine in the cytosol. UDP-N-acetyl-D-glucosamine:undecaprenyl-phosphate N-acetyl-D-glucosamine phosphotransferase (EC 2.7.8.33), encoded by 2776382202.
Subsystem: Escherichia coli serotype O:71/Salmonella enterica serotype O:28ac O antigen biosynthesis

- UDP-N-acetylglucosamine + Undecaprenylphosphate <-> UMP + Undecaprenyl diphospho N-acetyl-glucosamine in the cytosol. UDP-N-acetyl-D-glucosamine:undecaprenyl-phosphate N-acetyl-D-glucosamine phosphotransferase (EC 2.7.8.33), encoded by 2776382202.
Subsystem: Escherichia coli serotype O:51/Salmonella enterica serotype O:57 O antigen biosynthesis

- UDP-N-acetylglucosamine + Undecaprenylphosphate <-> UMP + Undecaprenyl diphospho N-acetyl-glucosamine in the cytosol. UDP-N-acetyl-D-glucosamine:undecaprenyl-phosphate N-acetyl-D-glucosamine phosphotransferase (EC 2.7.8.33), encoded by 2776382202.
Subsystem: Escherichia coli serotype O:177 O antigen biosynthesis

- UDP-N-acetylglucosamine + Undecaprenylphosphate <-> UMP + Undecaprenyl diphospho N-acetyl-glucosamine in the cytosol. UDP-N-acetyl-D-glucosamine:undecaprenyl-phosphate N-acetyl-D-glucosamine phosphotransferase (EC 2.7.8.33), encoded by 2776382202.
Subsystem: Escherichia coli serotype O:9 O antigen biosynthesis

- UDP-N-acetylglucosamine + Undecaprenylphosphate <-> UMP + Undecaprenyl diphospho N-acetyl-glucosamine in the cytosol. UDP-N-acetyl-D-glucosamine:undecaprenyl-phosphate N-acetyl-D-glucosamine phosphotransferase (EC 2.7.8.33), encoded by 2776382202.
Subsystem: Escherichia coli serotype O:2 O antigen biosynthesis

- UDP-N-acetylglucosamine + Undecaprenylphosphate <-> UMP + Undecaprenyl diphospho N-acetyl-glucosamine in the cytosol. UDP-N-acetyl-D-glucosamine:undecaprenyl-phosphate N-acetyl-D-glucosamine phosphotransferase (EC 2.7.8.33), encoded by 2776382202.
Subsystem: Escherichia coli serotype O:50 O antigen biosynthesis

- UDP-N-acetylglucosamine + Undecaprenylphosphate <-> UMP + Undecaprenyl diphospho N-acetyl-glucosamine in the cytosol. UDP-N-acetyl-D-glucosamine:undecaprenyl-phosphate N-acetyl-D-glucosamine phosphotransferase (EC 2.7.8.33), encoded by 2776382202.
Subsystem: Escherichia coli serotype O:149/Shigella boydii serotype O1 O antigen biosynthesis

- UDP-N-acetylglucosamine + Undecaprenylphosphate <-> UMP + Undecaprenyl diphospho N-acetyl-glucosamine in the cytosol. UDP-N-acetyl-D-glucosamine:undecaprenyl-phosphate N-acetyl-D-glucosamine phosphotransferase (EC 2.7.8.33), encoded by 2776382202.
Subsystem: Escherichia coli serotype O:52 O antigen biosynthesis

- UDP-N-acetylglucosamine + Undecaprenylphosphate <-> UMP + Undecaprenyl diphospho N-acetyl-glucosamine in the cytosol. UDP-N-acetyl-D-glucosamine:undecaprenyl-phosphate N-acetyl-D-glucosamine phosphotransferase (EC 2.7.8.33), encoded by 2776382202.
Subsystem: Escherichia coli serotype O:49 O antigen biosynthesis

- UDP-N-acetylglucosamine + Undecaprenylphosphate <-> UMP + Undecaprenyl diphospho N-acetyl-glucosamine in the cytosol. UDP-N-acetyl-D-glucosamine:undecaprenyl-phosphate N-acetyl-D-glucosamine phosphotransferase (EC 2.7.8.33), encoded by 2776382202.
Subsystem: H. pylori 26695 O-antigen biosynthesis

- L-alanine-D-glutamate <-> L-alanine-L-glutamate in the cytosol. L-alanyl-gamma-glutamate epimerase (EC 5.1.1.20), encoded by 2776382041 or 2776382602 or 2776382611.
Subsystem: nitrogen fixation I (ferredoxin)

- L-alanine-D-glutamate <-> L-alanine-L-glutamate in the cytosol. L-alanyl-gamma-glutamate epimerase (EC 5.1.1.20), encoded by 2776382041 or 2776382602 or 2776382611.
Subsystem: nitrogen fixation II (flavodoxin)

- ATP + Glycerate -> H+ + ADP + 2-Phospho-D-glycerate in the cytosol. ATP:(R)-glycerate 2-phosphotransferase (EC 2.7.1.165), encoded by 2776382973.
Subsystem: 2-O-alpha-mannosyl-D-glycerate degradation

- Glycolate + Ubiquinone-8 -> Glyoxalate + Ubiquinol-8 in the cytosol. Glycolate oxidase (EC 1.1.99.14), encoded by 2776381466 or 2776381491 or 2776381550 or 2776381588 or 2776382334 or 2776382531 or 2776382727.
- H+ + FAD + Glycolate -> Glyoxalate + FADH2 in the cytosol. Glycolate:(FAD) 2-oxidoreductase (EC 1.1.99.14), encoded by 2776381466 or 2776381491 or 2776381550 or 2776381588 or 2776382334 or 2776382531 or 2776382727.
Subsystem: glycolate and glyoxylate degradation II

- Glycolate + Ubiquinone-8 -> Glyoxalate + Ubiquinol-8 in the cytosol. Glycolate oxidase (EC 1.1.99.14), encoded by 2776381466 or 2776381491 or 2776381550 or 2776381588 or 2776382334 or 2776382531 or 2776382727.
- H+ + FAD + Glycolate -> Glyoxalate + FADH2 in the cytosol. Glycolate:(FAD) 2-oxidoreductase (EC 1.1.99.14), encoded by 2776381466 or 2776381491 or 2776381550 or 2776381588 or 2776382334 or 2776382531 or 2776382727.
Subsystem: glycolate and glyoxylate degradation III

- H+ + Acetyl-CoA + Malonyl-acyl-carrierprotein- -> CO2 + CoA + Acetoacetyl-ACP in the cytosol. beta-ketoacyl-ACP synthase (2) (EC 2.3.1.180), encoded by 2776381762.
Subsystem: creatinine degradation III

- H+ + Malonyl-acyl-carrierprotein- -> CO2 + Acetyl-ACP in the cytosol. malonyl-[acyl-carrier-protein] carboxy-lyase (EC 2.3.1.-, 2.3.1.41, 4.1.1.-), no gene assigned.
Subsystem: malonate degradation I (biotin-independent)

- NAD + 6-Phospho-D-gluconate -> CO2 + NADH + D-Ribulose5-phosphate in the cytosol. rxn11040 (EC 1.1.1.44), encoded by 2776382231.
Subsystem: L-arginine degradation VII (arginase 3 pathway)

- NAD + 6-Phospho-D-gluconate -> CO2 + NADH + D-Ribulose5-phosphate in the cytosol. rxn11040 (EC 1.1.1.44), encoded by 2776382231.
Subsystem: L-ornithine degradation I (L-proline biosynthesis)

- NAD + 6-Phospho-D-gluconate -> CO2 + NADH + D-Ribulose5-phosphate in the cytosol. rxn11040 (EC 1.1.1.44), encoded by 2776382231.
Subsystem: L-proline biosynthesis II (from arginine)

- H+ + L-Malate -> CO2 + L-Lactate in the cytosol. malolactic enzyme (EC 4.1.1.101), encoded by 2776382779 or 2776383029.
Subsystem: L-malate degradation I

- APS + FADH2 -> 2 H+ + AMP + FAD + Sulfite in the cytosol. AMP,sulfite:acceptor oxidoreductase (adenosine-5'-phosphosulfate-forming) (EC 1.8.99.2), encoded by 2776383006.
Subsystem: sulfite oxidation II

- ATP + L-Cysteine + 4-phosphopantothenate -> PPi + 2 H+ + AMP + (R)-4'-Phosphopantothenoyl-L-cysteine in the cytosol. (R)-4'-Phosphopantothenate:L-cysteine ligase (EC 6.3.2.5), encoded by 2776383152.
Subsystem: taurine biosynthesis II

- H2O + 2-amino-2-deoxyisochorismic acid -> H+ + Pyruvate + trans-2,3-dihydro-3-hydroxyanthranilic acid in the cytosol. phenazine-1-carboxylic acid synthesis, step 2 (EC 1.1.1.399), encoded by 2776381997.
Subsystem: phenazine-1-carboxylate biosynthesis

- H2O + 2-amino-2-deoxyisochorismic acid -> H+ + Pyruvate + trans-2,3-dihydro-3-hydroxyanthranilic acid in the cytosol. phenazine-1-carboxylic acid synthesis, step 2 (EC 1.1.1.399), encoded by 2776381997.
Subsystem: validamycin biosynthesis

- H2O + 2-amino-2-deoxyisochorismic acid -> H+ + Pyruvate + trans-2,3-dihydro-3-hydroxyanthranilic acid in the cytosol. phenazine-1-carboxylic acid synthesis, step 2 (EC 1.1.1.399), encoded by 2776381997.
Subsystem: L-rhamnose degradation III

- H2O + 2-amino-2-deoxyisochorismic acid -> H+ + Pyruvate + trans-2,3-dihydro-3-hydroxyanthranilic acid in the cytosol. phenazine-1-carboxylic acid synthesis, step 2 (EC 1.1.1.399), encoded by 2776381997.
Subsystem: D-threitol degradation

- H2O + 2-amino-2-deoxyisochorismic acid -> H+ + Pyruvate + trans-2,3-dihydro-3-hydroxyanthranilic acid in the cytosol. phenazine-1-carboxylic acid synthesis, step 2 (EC 1.1.1.399), encoded by 2776381997.
Subsystem: L-threitol degradation

- H2O + 2-amino-2-deoxyisochorismic acid -> H+ + Pyruvate + trans-2,3-dihydro-3-hydroxyanthranilic acid in the cytosol. phenazine-1-carboxylic acid synthesis, step 2 (EC 1.1.1.399), encoded by 2776381997.
Subsystem: erythritol degradation II

- H2O + 2-amino-2-deoxyisochorismic acid -> H+ + Pyruvate + trans-2,3-dihydro-3-hydroxyanthranilic acid in the cytosol. phenazine-1-carboxylic acid synthesis, step 2 (EC 1.1.1.399), encoded by 2776381997.
Subsystem: erythritol degradation I

- H2O + 2-amino-2-deoxyisochorismic acid -> H+ + Pyruvate + trans-2,3-dihydro-3-hydroxyanthranilic acid in the cytosol. phenazine-1-carboxylic acid synthesis, step 2 (EC 1.1.1.399), encoded by 2776381997.
Subsystem: D-apionate degradation II (RLP decarboxylase)

- H2O + 2-amino-2-deoxyisochorismic acid -> H+ + Pyruvate + trans-2,3-dihydro-3-hydroxyanthranilic acid in the cytosol. phenazine-1-carboxylic acid synthesis, step 2 (EC 1.1.1.399), encoded by 2776381997.
Subsystem: D-apionate degradation I (xylose isomerase family decarboxylase)

- H2O + 2-amino-2-deoxyisochorismic acid -> H+ + Pyruvate + trans-2,3-dihydro-3-hydroxyanthranilic acid in the cytosol. phenazine-1-carboxylic acid synthesis, step 2 (EC 1.1.1.399), encoded by 2776381997.
Subsystem: diazepinomicin biosynthesis

- L-Methionine + 2-Oxo acid <-> H+ + 4-methylthio 2-oxobutyrate + L-Amino acid in the cytosol. L-methionine:2-oxo-acid aminotransferase (EC 2.6.1.88), encoded by 2776381970.
Subsystem: dimethylsulfoniopropanoate biosynthesis III (algae and phytoplankton)

- L-Methionine + 2-Oxo acid <-> H+ + 4-methylthio 2-oxobutyrate + L-Amino acid in the cytosol. L-methionine:2-oxo-acid aminotransferase (EC 2.6.1.88), encoded by 2776381970.
Subsystem: ethylene biosynthesis III (microbes)

- NAD + D-mannitol-1-phosphate <-> H+ + NADH + 6-O-phosphonato-beta-D-fructofuranose in the cytosol. D-Mannitol-1-phosphate:NAD+ 5-oxidoreductase (EC 1.1.1.17), encoded by 2776381355.
Subsystem: D-sorbitol degradation II

- NAD + 3-dehydrocholoyl-CoA -> H+ + NADH + 3-dehydro-delta4-choloyl-CoA in the cytosol. BAI3OXO-OXRED-RXN (EC 1.3.1.115), encoded by 2776381430 or 2776383374.
- NAD + 3-dehydrochenodeoxycholoyl-CoA <-> H+ + NADH + 7alpha-hydroxy-3-oxochol-4-en-24-oyl-CoA in the cytosol. 3-oxocholoyl-CoA 4-desaturase (EC 1.3.1.115), encoded by 2776381430 or 2776383374.
Subsystem: bile acid 7alpha-dehydroxylation

- ADP + (6S)-6-beta-Hydroxy-1,4,5,6-tetrahydronicotinamide-adenine dinucleotide 2'-phosphate -> Phosphate + 3 H+ + AMP + NADPH in the cytosol. ADP-dependent NAD(P)H-hydrate dehydratase (EC 4.2.1.136), encoded by 2776381688.
- ADP + (6S)-6-beta-Hydroxy-1,4,5,6-tetrahydronicotinamide-adenine dinucleotide -> Phosphate + 2 H+ + AMP + NADH in the cytosol. ADP-dependent NAD(P)H-hydrate dehydratase (EC 4.2.1.136), encoded by 2776381688.
Subsystem: NADH repair (prokaryotes)

- ADP + (6S)-6-beta-Hydroxy-1,4,5,6-tetrahydronicotinamide-adenine dinucleotide 2'-phosphate -> Phosphate + 3 H+ + AMP + NADPH in the cytosol. ADP-dependent NAD(P)H-hydrate dehydratase (EC 4.2.1.136), encoded by 2776381688.
- ADP + (6S)-6-beta-Hydroxy-1,4,5,6-tetrahydronicotinamide-adenine dinucleotide -> Phosphate + 2 H+ + AMP + NADH in the cytosol. ADP-dependent NAD(P)H-hydrate dehydratase (EC 4.2.1.136), encoded by 2776381688.
Subsystem: NADPH repair (prokaryotes)

- Acetyl-CoA + Succinate <-> Acetate + Succinyl-CoA in the cytosol. RXN-8807 (EC 2.8.3.18), encoded by 2776382574 or 2776382586 or 2776382594.
Subsystem: acetate formation from acetyl-CoA (succinate)

- L-Cysteine + a [ThiI sulfur-carrier protein]-L-cysteine -> L-Alanine + a ThiI persulfide in the cytosol. RXN-9787 (EC 2.8.1.7), encoded by 2776381641 or 2776382557.
- 2 Reducedferredoxin + a ThiI persulfide + Adenylated-ThiS-Proteins -> AMP + 2 Oxidizedferredoxin + a [ThiI sulfur-carrier protein]-L-cysteine + C-terminal Gly-NH-CH(2)-C(O)SH residue in the cytosol. RXN-9788 (EC 2.8.1.7), encoded by 2776381641 or 2776382557.
Subsystem: [2Fe-2S] iron-sulfur cluster biosynthesis

- L-Cysteine + a [ThiI sulfur-carrier protein]-L-cysteine -> L-Alanine + a ThiI persulfide in the cytosol. RXN-9787 (EC 2.8.1.7), encoded by 2776381641 or 2776382557.
- 2 Reducedferredoxin + a ThiI persulfide + Adenylated-ThiS-Proteins -> AMP + 2 Oxidizedferredoxin + a [ThiI sulfur-carrier protein]-L-cysteine + C-terminal Gly-NH-CH(2)-C(O)SH residue in the cytosol. RXN-9788 (EC 2.8.1.7), encoded by 2776381641 or 2776382557.
Subsystem: tRNA-uridine 2-thiolation and selenation (bacteria)

- L-Cysteine + a [ThiI sulfur-carrier protein]-L-cysteine -> L-Alanine + a ThiI persulfide in the cytosol. RXN-9787 (EC 2.8.1.7), encoded by 2776381641 or 2776382557.
- 2 Reducedferredoxin + a ThiI persulfide + Adenylated-ThiS-Proteins -> AMP + 2 Oxidizedferredoxin + a [ThiI sulfur-carrier protein]-L-cysteine + C-terminal Gly-NH-CH(2)-C(O)SH residue in the cytosol. RXN-9788 (EC 2.8.1.7), encoded by 2776381641 or 2776382557.
Subsystem: bis(guanylyl molybdopterin) cofactor sulfurylation

- L-Cysteine + a [ThiI sulfur-carrier protein]-L-cysteine -> L-Alanine + a ThiI persulfide in the cytosol. RXN-9787 (EC 2.8.1.7), encoded by 2776381641 or 2776382557.
- 2 Reducedferredoxin + a ThiI persulfide + Adenylated-ThiS-Proteins -> AMP + 2 Oxidizedferredoxin + a [ThiI sulfur-carrier protein]-L-cysteine + C-terminal Gly-NH-CH(2)-C(O)SH residue in the cytosol. RXN-9788 (EC 2.8.1.7), encoded by 2776381641 or 2776382557.
Subsystem: cytidylyl molybdenum cofactor sulfurylation

- L-Cysteine + a [ThiI sulfur-carrier protein]-L-cysteine -> L-Alanine + a ThiI persulfide in the cytosol. RXN-9787 (EC 2.8.1.7), encoded by 2776381641 or 2776382557.
- 2 Reducedferredoxin + a ThiI persulfide + Adenylated-ThiS-Proteins -> AMP + 2 Oxidizedferredoxin + a [ThiI sulfur-carrier protein]-L-cysteine + C-terminal Gly-NH-CH(2)-C(O)SH residue in the cytosol. RXN-9788 (EC 2.8.1.7), encoded by 2776381641 or 2776382557.
Subsystem: L-alanine biosynthesis III

- Choline -> Acetaldehyde + (CH3)3N in the cytosol. choline trimethylamine-lyase (acetaldehyde-forming) (EC 4.3.99.4), encoded by 2776381509 or 2776382647.
Subsystem: choline degradation III

- H+ + NADH + 12alpha-Hydroxy-3-oxochola-4,6-dienoate -> NAD + 12-alpha-hydroxy-3 oxochol-4-enoate in the cytosol. 3-dehydro-bile acid Δ4,6-reductase (EC 1.3.1.116), encoded by 2776381430 or 2776383374.
- H+ + NADH + 3-oxochol-4,6-dienoate-c0 -> NAD + 3-oxochol-4-en-24-oate-c0 in the cytosol. 3-dehydro-bile acid Δ4,6-reductase (EC 1.3.1.116), encoded by 2776381430 or 2776383374.
Subsystem: bile acid 7beta-dehydroxylation

- S-Adenosyl-L-methionine + NADH + AIR -> Phosphate + H+ + NH3 + NAD + L-Methionine + Formate + 5'-Deoxyadenosine + 5-hydroxybenzimidazole in the cytosol. 5-hydroxybenzimidazole synthase (EC 4.1.99.23), encoded by 2776383114.
Subsystem: 5,6-dimethylbenzimidazole biosynthesis II (anaerobic)

- S-Adenosyl-L-methionine + NADH + AIR -> Phosphate + H+ + NH3 + NAD + L-Methionine + Formate + 5'-Deoxyadenosine + 5-hydroxybenzimidazole in the cytosol. 5-hydroxybenzimidazole synthase (EC 4.1.99.23), encoded by 2776383114.
Subsystem: PWY-8095

- S-Adenosyl-L-methionine + NADH + AIR -> Phosphate + H+ + NH3 + NAD + L-Methionine + Formate + 5'-Deoxyadenosine + 5-hydroxybenzimidazole in the cytosol. 5-hydroxybenzimidazole synthase (EC 4.1.99.23), encoded by 2776383114.
Subsystem: PWY-8096

- S-Adenosyl-L-methionine + NADH + AIR -> Phosphate + H+ + NH3 + NAD + L-Methionine + Formate + 5'-Deoxyadenosine + 5-hydroxybenzimidazole in the cytosol. 5-hydroxybenzimidazole synthase (EC 4.1.99.23), encoded by 2776383114.
Subsystem: PWY-8097

- 6-deoxy-1-O-phosphonato-6-sulfonato-D-fructofuranose -> Glycerone-phosphate + 2-Hydroxy-3-oxopropane-1-sulfonate in the cytosol. sulfofructosephosphate aldolase (EC 4.1.2.57), encoded by 2776382629.
Subsystem: sulfoquinovose degradation I

- 6-deoxy-1-O-phosphonato-6-sulfonato-D-fructofuranose -> Glycerone-phosphate + 2-Hydroxy-3-oxopropane-1-sulfonate in the cytosol. sulfofructosephosphate aldolase (EC 4.1.2.57), encoded by 2776382629.
Subsystem: sulfoquinovose degradation VI

- H2O + 2-iminiopropanoate -> Pyruvate + NH3 in the cytosol. 2-iminopropanoate deaminase (EC 3.5.99.10), no gene assigned.
Subsystem: PWY-8431

- H2O + 2-iminiopropanoate -> Pyruvate + NH3 in the cytosol. 2-iminopropanoate deaminase (EC 3.5.99.10), no gene assigned.
Subsystem: D-serine degradation

- H2O + 2-iminiopropanoate -> Pyruvate + NH3 in the cytosol. 2-iminopropanoate deaminase (EC 3.5.99.10), no gene assigned.
Subsystem: L-tryptophan degradation II (via pyruvate)

- H+ [cytosol] + NAD [cytosol] + 2 Na+ [cytosol] + 2 Reducedferredoxin [cytosol] -> NADH [cytosol] + 2 Na+ [extracellular space] + 2 Oxidizedferredoxin [cytosol]. Na(+)-translocating ferredoxin:NAD(+) oxidoreductase complex, encoded by HMPREF3201_00358 and HMPREF3201_00359 and HMPREF3201_00360 and HMPREF3201_00361 and HMPREF3201_00362 and HMPREF3201_00363.
Subsystem: NA-TRANSLOCATING-RNF

- 2 NAD + L-Lactate + 2 Reducedferredoxin -> Pyruvate + 2 NADH + 2 Oxidizedferredoxin in the cytosol. LDH-Etf complex (electron bifurcating) (EC 1.1.1.436), encoded by (2776381491 or 2776381550 or 2776381588 or 2776382334 or 2776382727) and (HMPREF3201_00480 or 2776383224).
- 2 NAD + 2 Reducedferredoxin + D-Lactate -> Pyruvate + 2 NADH + 2 Oxidizedferredoxin in the cytosol. LDH-Etf complex (electron bifurcating) (EC 1.1.1.436), encoded by (2776381491 or 2776381550 or 2776381588 or 2776382334 or 2776382727) and (HMPREF3201_00480 or 2776383224).
Subsystem: LDH-ETF-PWY

- 3 H+ + NADH + Sulfite + [DsrC]-dithiol-c0 -> 3 H2O + NAD + [DsrC]-trisulfide-c0 in the cytosol. dissimilatory sufite reductase, encoded by 2776383010 and 2776383011.
Subsystem: sulfur oxidation IV (intracellular sulfur)

- H+ + Indoleacetate -> CO2 + Skatole in the cytosol. Indoleacetate decarboxylase (EC 4.1.1.115), encoded by 2776381509 or 2776382647.
Subsystem: SKATOLE-PWY-GS